A KEGG organism pathway
Organism: Neisseria meningitidis MC58 (serogroup B) (Prokaryotes > Bacteria > Betaproteobacteria > Neisseria)
The steps and any description are KEGG's general ones. This genome's genes are matched to them by orthology.

Reaction sequence 1 (genes listed for only part of it):
1) Chorismate <=> 4-Hydroxybenzoate. 4-Hydroxybenzoate + Pyruvate <=> Chorismate (R01302, EC 4.1.3.40). Catalysed by chorismate lyase: NMB0734.
2) 4-Hydroxybenzoate + all-trans-Polyprenyl diphosphate => 4-Hydroxy-3-polyprenylbenzoate. all-trans-Polyprenyl diphosphate + 4-Hydroxybenzoate <=> 4-Hydroxy-3-polyprenylbenzoate + Diphosphate (R05000, EC 2.5.1.39). Catalysed by 4-hydroxybenzoate polyprenyltransferase: ubiA (NMB0735).
3) 4-Hydroxy-3-polyprenylbenzoate => 2-Polyprenylphenol. 2-Polyprenylphenol + CO2 <=> 4-Hydroxy-3-polyprenylbenzoate (R04985, EC 4.1.1.98). Catalysed by 4-hydroxy-3-polyprenylbenzoate decarboxylase: NMB1694; flavin prenyltransferase: ubiX (NMB1945).
4) 2-Polyprenylphenol => 2-Polyprenyl-6-hydroxyphenol. Reaction R08768. No gene is listed for this step.
5) 2-Polyprenyl-6-hydroxyphenol => 2-Polyprenyl-6-methoxyphenol. 2-Polyprenyl-6-hydroxyphenol + S-Adenosyl-L-methionine <=> 2-Polyprenyl-6-methoxyphenol + S-Adenosyl-L-homocysteine (R08769, EC 2.1.1.222). Catalysed by 2-polyprenyl-6-hydroxyphenyl methylase / 3-demethylubiquinone-9 3-methyltransferase: ubiG (NMB2030).
6) 2-Polyprenyl-6-methoxyphenol => 2-Methoxy-6-all-trans-polyprenyl-1,4-benzoquinol. Reaction R12658. No gene is listed for this step.
7) 2-Methoxy-6-all-trans-polyprenyl-1,4-benzoquinol => 5-Methoxy-2-methyl-3-(all-trans-polyprenyl)benzene-1,4-diol. S-Adenosyl-L-methionine + 2-Methoxy-6-all-trans-polyprenyl-1,4-benzoquinol <=> S-Adenosyl-L-homocysteine + 5-Methoxy-2-methyl-3-(all-trans-polyprenyl)benzene-1,4-diol (R09737, EC 2.1.1.201). Catalysed by demethylmenaquinone methyltransferase / 2-methoxy-6-polyprenyl-1,4-benzoquinol methylase: ubiE (NMB0743).
8) 5-Methoxy-2-methyl-3-(all-trans-polyprenyl)benzene-1,4-diol => 3-Demethylubiquinol. Reaction R12067. No gene is listed for this step.
9) 3-Demethylubiquinol => Ubiquinol. S-Adenosyl-L-methionine + 3-Demethylubiquinol <=> S-Adenosyl-L-homocysteine + Ubiquinol (R12657, EC 2.1.1.64). Catalysed by 2-polyprenyl-6-hydroxyphenyl methylase / 3-demethylubiquinone-9 3-methyltransferase: ubiG.

Further reactions:
* Demethylmenaquinol => Menaquinol. Demethylmenaquinol + S-Adenosyl-L-methionine <=> Menaquinol + S-Adenosyl-L-homocysteine (R09736, EC 2.1.1.163). Catalysed by demethylmenaquinone methyltransferase / 2-methoxy-6-polyprenyl-1,4-benzoquinol methylase: ubiE.
* 2-Polyprenyl-6-methoxy-1,4-benzoquinone + S-Adenosyl-L-methionine <=> 2-Polyprenyl-3-methyl-6-methoxy-1,4-benzoquinone + S-Adenosyl-L-homocysteine (R08774). Catalysed by demethylmenaquinone methyltransferase / 2-methoxy-6-polyprenyl-1,4-benzoquinol methylase: ubiE.

This pathway is Ubiquinone and other terpenoid-quinone biosynthesis - Neisseria meningitidis MC58 (serogroup B).
KEGG pathway nme00130
Class: Metabolism > Metabolism of cofactors and vitamins

Ubiquinone (UQ), also called coenzyme Q, and plastoquinone (PQ) are electron carriers in oxidative phosphorylation and photosynthesis, respectively. The quinoid nucleus of ubiquinone is derived from the shikimate pathway; 4-hydroxybenzoate is directly formed from chorismate in bacteria, while it can be formed from either chorismate or tyrosine in yeast. The following biosynthesis of terpenoid moiety involves reactions of prenylation, decarboxylation, and three hydroxylations alternating with three methylations. The order of these reactions are somewhat different between bacteria and yeast. Phylloquinone (vitamin K1), menaquinone (vitamin K2), and tocopherol (vitamin E) are fat-soluble vitamins. Phylloquinone is a compound present in all photosynthetic plants serving as a cofactor for photosystem I-mediated electron transport. Menaquinone is an obligatory component of the electron-transfer pathway in bacteria.
